halo_keggmodel_40 (Halo-GEM): Cysteine and methionine metabolism
Organism: an organism that the file does not name
37 reactions and 31 genes.

1. ATP:L-methionine S-adenosyltransferase (R00177), EC 2.5.1.6
   Orthophosphate + Diphosphate + S-Adenosyl-L-methionine <-> H2O + ATP + L-Methionine  (system)
   Genes: g1983
   Note: Included by getKEGGModelFromOrganism (using HMMs)

2. S-Adenosyl-L-methionine:L-homocysteine S-methyltransferase (R00650), EC 2.1.1.10
   S-Adenosyl-L-methionine + L-Homocysteine <-> S-Adenosyl-L-homocysteine + L-Methionine  (system)
   Genes: g0769
   Note: Included by getKEGGModelFromOrganism (using HMMs)

3. S-Adenosyl-L-homocysteine homocysteinylribohydrolase (R00194), EC 3.2.2.9
   H2O + S-Adenosyl-L-homocysteine <-> Adenine + S-Ribosyl-L-homocysteine  (system)
   Genes: g3916
   Note: Included by getKEGGModelFromOrganism (using HMMs)

4. methylthioadenosine methylthioribohydrolase (R01401), EC 3.2.2.9, 3.2.2.16
   H2O + 5'-Methylthioadenosine <-> Adenine + 5-Methylthio-D-ribose  (system)
   Genes: g3916
   Note: Included by getKEGGModelFromOrganism (using HMMs)

5. ATP:S5-methyl-5-thio-D-ribose 1-phosphotransferase (R04143), EC 2.7.1.100
   ATP + 5-Methylthio-D-ribose <-> ADP + S-Methyl-5-thio-D-ribose 1-phosphate  (system)
   Genes: g1396
   Note: Included by getKEGGModelFromOrganism (using HMMs)

6. 5-Methylthio-5-deoxy-D-ribose-1-phosphate ketol-isomerase (R04420), EC 5.3.1.23
   S-Methyl-5-thio-D-ribose 1-phosphate <-> S-Methyl-5-thio-D-ribulose 1-phosphate  (system)
   Genes: g1392
   Note: Included by getKEGGModelFromOrganism (using HMMs)

7. S-methyl-5-thio-D-ribulose-1-phosphate hydro-lyase (R07392), EC 4.2.1.109
   S-Methyl-5-thio-D-ribulose 1-phosphate <-> H2O + 2,3-Diketo-5-methylthiopentyl-1-phosphate  (system)
   Genes: g1393
   Note: Included by getKEGGModelFromOrganism (using HMMs)

8. 5-(methylthio)-2,3-dioxopentyl-phosphate phosphohydrolase (isomerizing) (R07395), EC 3.1.3.77
   H2O + 2,3-Diketo-5-methylthiopentyl-1-phosphate <-> Orthophosphate + 1,2-Dihydroxy-5-(methylthio)pent-1-en-3-one  (system)
   Genes: g1394
   Note: Included by getKEGGModelFromOrganism (using HMMs)

9. S-(5-deoxy-D-ribos-5-yl)-L-homocysteine homocysteine-lyase [(4S)-4,5-dihydroxypentan-2,3-dione-forming] (R01291), EC 4.4.1.21
   S-Ribosyl-L-homocysteine <-> L-Homocysteine + (S)-4,5-Dihydroxypentane-2,3-dione  (system)
   Genes: g1036
   Note: Included by getKEGGModelFromOrganism (using HMMs)

10. 5-Methyltetrahydrofolate:L-homocysteine S-methyltransferase (R00946), EC 2.1.1.13
   L-Homocysteine + 5-Methyltetrahydrofolate <-> L-Methionine + Tetrahydrofolate  (system)
   Genes: g3853
   Note: Included by getKEGGModelFromOrganism (using HMMs)

11. 5-Methyltetrahydropteroyltri-L-glutamate:L-homocysteine S-methyltransferase (R04405), EC 2.1.1.14
   L-Homocysteine + 5-Methyltetrahydropteroyltri-L-glutamate <-> L-Methionine + Tetrahydropteroyltri-L-glutamate  (system)
   Genes: g1203
   Note: Included by getKEGGModelFromOrganism (using HMMs)

12. 2-keto-4-methylthiobutyrate transamination (R07396), EC 2.6.1.5, 2.6.1.57
   L-Glutamate + 4-Methylthio-2-oxobutanoic acid <-> 2-Oxoglutarate + L-Methionine  (system)
   Genes: g3648
   Note: Included by getKEGGModelFromOrganism (using HMMs)

13. L-cysteine:2-oxoglutarate aminotransferase (R00896), EC 2.6.1.1
   2-Oxoglutarate + L-Cysteine <-> Glutamate + Mercaptopyruvate  (system)
   Genes: g2312 or g3648
   Note: Included by getKEGGModelFromOrganism (using HMMs)

14. 3-mercaptopyruvate:sulfide sulfurtransferase (R03105), EC 2.8.1.2
   Thioredoxin + Mercaptopyruvate <-> Pyruvate + Hydrogen sulfide + Thioredoxin disulfide  (system)
   Genes: g0439
   Note: Included by getKEGGModelFromOrganism (using HMMs)

15. L-cysteine hydrogen-sulfide-lyase (deaminating; pyruvate-forming) (R00782), EC 4.4.1.1, 4.4.1.8, 4.4.1.28
   H2O + L-Cysteine <-> Ammonia + Pyruvate + Hydrogen sulfide  (system)
   Genes: g2339
   Note: Included by getKEGGModelFromOrganism (using HMMs)

16. L-cystathionine L-homocysteine-lyase (deaminating; pyruvate-forming) (R01286), EC 4.4.1.8
   H2O + L-Cystathionine <-> Ammonia + Pyruvate + L-Homocysteine  (system)
   Genes: g2339
   Note: Included by getKEGGModelFromOrganism (using HMMs)

17. O-acetyl-L-homoserine:hydrogen sulfide S-(3-amino-3-carboxypropyl)transferase; (R01287), EC 2.5.1.49
   Hydrogen sulfide + O-Acetyl-L-homoserine <-> Acetate + L-Homocysteine  (system)
   Genes: g1569
   Note: Included by getKEGGModelFromOrganism (using HMMs)

18. O-acetyl-L-serine:thiosulfate 2-amino-2-carboxyethyltransferase (R03132), EC 2.5.1.144
   Thiosulfate + O-Acetyl-L-serine <-> Acetate + S-Sulfo-L-cysteine  (system)
   Genes: g0274
   Note: Included by getKEGGModelFromOrganism (using HMMs)

19. O4-succinyl-L-homoserine:hydrogen sulfide S-(3-amino-3-carboxypropyl)transferase; (R01288), EC 2.5.1.48, 2.5.1.-
   Hydrogen sulfide + O-Succinyl-L-homoserine <-> Succinate + L-Homocysteine  (system)
   Genes: g3643
   Note: Included by getKEGGModelFromOrganism (using HMMs)

20. L-cysteate:2-oxoglutarate aminotransferase (R02433), EC 2.6.1.1
   2-Oxoglutarate + L-Cysteate <-> L-Glutamate + 3-Sulfopyruvate  (system)
   Genes: g2312 or g3648
   Note: Included by getKEGGModelFromOrganism (using HMMs)

21. 3-sulfino-L-alanine:2-oxoglutarate aminotransferase (R02619), EC 2.6.1.1
   2-Oxoglutarate + 3-Sulfino-L-alanine <-> L-Glutamate + 3-Sulfinylpyruvate  (system)
   Genes: g2312 or g3648
   Note: Included by getKEGGModelFromOrganism (using HMMs)

22. 2-aminobutanoate:2-oxoglutarate aminotransferase (R10991), EC 2.6.1.42
   2-Oxoglutarate + (S)-2-Aminobutanoate <-> L-Glutamate + 2-Oxobutanoate  (system)
   Genes: g2635 or g2530
   Note: Included by getKEGGModelFromOrganism (using HMMs)

23. L-glutamate:2-aminobutanoate gamma-ligase (ADP-forming) (R10993), EC 6.3.2.2
   ATP + L-Glutamate + (S)-2-Aminobutanoate <-> ADP + Orthophosphate + gamma-L-Glutamyl-L-2-aminobutyrate  (system)
   Genes: g0615
   Note: Included by getKEGGModelFromOrganism (using HMMs)

24. gamma-L-glutamyl-L-2-aminobutyrate:glycine ligase (ADP-forming) (R10994), EC 6.3.2.3
   ATP + Glycine + gamma-L-Glutamyl-L-2-aminobutyrate <-> ADP + Orthophosphate + Ophthalmate  (system)
   Genes: g1965
   Note: Included by getKEGGModelFromOrganism (using HMMs)

25. (2R)-3-sulfolactate:NAD+ oxidoreductase (R07136), EC 1.1.1.37, 1.1.1.337
   NAD+ + (2R)-3-Sulfolactate <-> NADH + H+ + 3-Sulfopyruvate  (system)
   Genes: g0610
   Note: Included by getKEGGModelFromOrganism (using HMMs)

26. S-adenosyl-L-methionine:DNA (cytosine-5-)-methyltransferase (R04858), EC 2.1.1.37
   S-Adenosyl-L-methionine + DNA cytosine <-> S-Adenosyl-L-homocysteine + DNA 5-methylcytosine  (system)
   Genes: g3788
   Note: Included by getKEGGModelFromOrganism (using HMMs)

27. ATP:L-aspartate 4-phosphotransferase (R00480), EC 2.7.2.4
   ATP + L-Aspartate <-> ADP + 4-Phospho-L-aspartate  (system)
   Genes: g2700
   Note: Included by getKEGGModelFromOrganism (using HMMs)

28. L-Aspartate-4-semialdehyde:NADP+ oxidoreductase (phosphorylating) (R02291), EC 1.2.1.11
   NADP+ + Orthophosphate + L-Aspartate 4-semialdehyde <-> NADPH + H+ + 4-Phospho-L-aspartate  (system)
   Genes: g3632
   Note: Included by getKEGGModelFromOrganism (using HMMs)

29. acetyl-CoA:L-serine O-acetyltransferase (R00586), EC 2.3.1.30
   Acetyl-CoA + L-Serine <-> CoA + O-Acetyl-L-serine  (system)
   Genes: g2615
   Note: Included by getKEGGModelFromOrganism (using HMMs)

30. L-Homoserine:NAD+ oxidoreductase (R01773), EC 1.1.1.3
   NAD+ + L-Homoserine <-> NADH + H+ + L-Aspartate 4-semialdehyde  (system)
   Genes: g2405
   Note: Included by getKEGGModelFromOrganism (using HMMs)

31. L-homoserine:NADP+ oxidoreductase (R01775), EC 1.1.1.3
   NADP+ + L-Homoserine <-> NADPH + H+ + L-Aspartate 4-semialdehyde  (system)
   Genes: g2405
   Note: Included by getKEGGModelFromOrganism (using HMMs)

32. Acetyl-CoA:L-homoserine O-acetyltransferase (R01776), EC 2.3.1.31
   Acetyl-CoA + L-Homoserine <-> CoA + O-Acetyl-L-homoserine  (system)
   Genes: g2316 or g2661
   Note: Included by getKEGGModelFromOrganism (using HMMs)

33. Succinyl-CoA:L-homoserine O-succinyltransferase (R01777), EC 2.3.1.46
   Succinyl-CoA + L-Homoserine <-> CoA + O-Succinyl-L-homoserine  (system)
   Genes: g2316 or g2661
   Note: Included by getKEGGModelFromOrganism (using HMMs)

34. S-adenosylmethioninamine:putrescine 3-aminopropyltransferase (R01920), EC 2.5.1.16
   Putrescine + S-Adenosylmethioninamine <-> 5'-Methylthioadenosine + Spermidine  (system)
   Genes: g1742
   Note: Included by getKEGGModelFromOrganism (using HMMs)

35. S-adenosylmethioninamine:spermidine 3-aminopropyltransferase (R02869), EC 2.5.1.16, 2.5.1.22
   Spermidine + S-Adenosylmethioninamine <-> 5'-Methylthioadenosine + Spermine  (system)
   Genes: g1742
   Note: Included by getKEGGModelFromOrganism (using HMMs)

36. L-methionine:oxidized-thioredoxin S-oxidoreductase (R02025), EC 1.8.4.13, 1.8.4.14
   Thioredoxin + L-Methionine S-oxide -> H2O + L-Methionine + Thioredoxin disulfide  (system)
   Genes: g3662
   Note: Included by getKEGGModelFromOrganism (using HMMs)

37. L-cystine thiocysteine-lyase (deaminating; pyruvate-forming) (R02408), EC 4.4.1.1, 4.4.1.8, 4.4.1.35
   H2O + L-Cystine -> Ammonia + Pyruvate + Thiocysteine  (system)
   Genes: g2339
   Note: Included by getKEGGModelFromOrganism (using HMMs)

Genes: g1983, g3916, g2700, g2615, g0769, g2339, g2312, g3648, g3853, g1569, g3643, g1036, g2405, g2316, g2661, g1742, g3662, g3632, g0439, g0274, g1396, g1203, g1392, g3788, g0610, g1393, g1394, g2635, g2530, g0615, g1965